Retinol metabolism in Corynebacterium diphtheriae NCTC 13129
Subsystem of 257309.4 (emmamglass/PATHGENN), a genome-scale metabolic model of Corynebacterium diphtheriae NCTC 13129. It holds 3 reactions and 3 genes.
The model file names no subsystems; reactions are grouped by the subsystem or pathway that their identifiers have in BiGG, VMH, KEGG or MetaCyc, so a group may be only a fragment of its pathway.
Gene identifiers with a prefix, such as nzo:SAMEA4504057_0298, appear to be sequence matches in KEGG and can belong to other species.

reaction | equation | compartment | EC | gene rule | PMID
Retinol Dehydrogenase | Retinol + NAD <-> Retinal + NADH + H+ | cytosol | 1.1.1.1, 1.1.1.105 | nzo:SAMEA4504057_0298 or cdi:DIP2114 | -
Retinol: Nadp+ Oxidoreductase | NADP + Retinol <-> NADPH + H+ + Retinal | cytosol | 1.1.1.-, 1.1.1.300 | dge:Dgeo_1140 | -
rxn11894 | 9-cis-Retinol + NADP <-> 9-cis-Retinal + NADPH + H+ | cytosol | 1.1.1.- | dge:Dgeo_1140 | -

Genes: nzo:SAMEA4504057_0298, cdi:DIP2114, dge:Dgeo_1140